KEGGMatrix (TheMEMOLab/SalmonMicrobialGenomeAtlas_SMGA): pentagalloylglucose biosynthesis
Organism: an organism or community that the file does not name
3 reactions.
The model file names no subsystems; reactions are grouped by the subsystem or pathway that their identifiers have in BiGG, VMH, KEGG or MetaCyc, so a group may be only a fragment of its pathway.

1. UDPglucose:gallate beta-D-glucosyltransferase
   Gallate + udpg <-> beta-Glucogallin + UDP C9H11N2O12P2  (cytosol)

2. 1-O-Galloyl-beta-D-glucose:1-O-galloyl-beta-D-glucose
   2 beta-Glucogallin <-> D-Glucose + 1-O,6-O-Digalloyl-beta-D-glucose  (cytosol)

3. 1-O-Galloyl-beta-D-glucose:1,2,3,6-tetrakis-O-galloyl-beta-D-glucose
   beta-Glucogallin + 1,2,3,6-Tetrakis-O-galloyl-beta-D-glucose <-> D-Glucose + Pentagalloyl-beta-D-glucose  (cytosol)